SRR9274935.asm1 (Gibbons-Lab/2021_microbiome_course_data): Glutamate metabolism
Organism: an organism or community that the file does not name
7 reactions and 12 genes.
The model file names no subsystems; reactions are grouped by the subsystem or pathway that their identifiers have in BiGG, VMH, KEGG or MetaCyc, so a group may be only a fragment of its pathway.

1. UDP N acetylglucosamine diphosphorylase, EC 2.7.7.23
   N-Acetyl-D-glucosamine 1-phosphate + H+ + UTP <-> Diphosphate + UDP-N-acetyl-D-galactosamine  (cytosol)
   Genes: k141_53_189
   MetaNetX MNXR105047

2. Glutamine synthetase, EC 6.3.1.2
   ATP + L-Glutamate + Ammonium -> ADP + L-Glutamine + H+ + Phosphate  (cytosol)
   Genes: k141_17_35 or k141_53_81
   Rhea 16169, 16170; KEGG R00253; MetaNetX MNXR100024

3. Glutaminase, EC 1.4.1.13, 1.4.7.1, 3.5.1.2, 3.5.1.38, 4.3.3.6, 6.3.4.2, 6.3.5.2, 6.3.5.4, 6.3.5.5
   L-Glutamine + H2O -> L-Glutamate + Ammonium  (cytosol)
   Genes: k141_2_22 or k141_39_94 or k141_53_10 or k141_8_100 or k141_8_99
   Rhea 15889, 15890; KEGG R00256; MetaNetX MNXR100030

4. Glutamate dehydrogenase  NAD, EC 1.4.1.2, 1.4.1.3, 1.4.1.4
   L-Glutamate + H2O + NAD+ <-> 2-Oxoglutarate + H+ + NADH + Ammonium  (cytosol)
   Genes: k141_5_22
   Rhea 15133, 15134; KEGG R00243; MetaNetX MNXR100085

5. Glutamate dehydrogenase (NADP), EC 1.4.1.13, 1.4.1.3, 1.4.1.4
   L-Glutamate + H2O + NADP+ <-> 2-Oxoglutarate + H+ + NADPH + Ammonium  (cytosol)
   Genes: k141_5_22 or (k141_39_93 and k141_57_77)
   Rhea 11612, 11613; KEGG R00248; MetaNetX MNXR100086

6. Glutamate synthase  NADH2, EC 1.4.1.14
   2-Oxoglutarate + L-Glutamine + H+ + NADH -> 2 L-Glutamate + NAD+  (cytosol)
   Genes: k141_39_93 or k141_39_94 or k141_4_40 or (k141_39_93 and k141_39_94)
   Rhea 13753, 13754; KEGG R00093; MetaNetX MNXR100289

7. Glutamate synthase (NADPH), EC 1.4.1.13
   2-Oxoglutarate + L-Glutamine + H+ + NADPH -> 2 L-Glutamate + NADP+  (cytosol)
   Genes: k141_39_93 or k141_39_94 or k141_4_40 or (k141_39_93 and k141_39_94) or (k141_39_93 and k141_57_77)
   Rhea 15501, 15502; KEGG R00114; MetaNetX MNXR100291

Genes: k141_17_35, k141_53_81, k141_5_22, k141_39_93, k141_57_77, k141_2_22, k141_39_94, k141_53_10, k141_8_100, k141_8_99, k141_4_40, k141_53_189